A KEGG organism pathway
Organism: Flagellimonas alginilytica (Prokaryotes > Bacteria > Bacteroidota > Flagellimonas)
Genes are placed on KEGG's reference pathway by orthology. The organism may not use every step.
Only part of this genome's gene assignments is listed here. (part 3 of 3)

## Further reactions
(S)-Malate <=> Pyruvate + CO2. (S)-Malate + NADP+ <=> Pyruvate + CO2 + NADPH + H+ (R00216, EC 1.1.1.40). Catalysed by malate dehydrogenase (oxaloacetate-decarboxylating)(NADP+): ABTP35_09950.
Sulfate <=> Adenylyl sulfate. ATP + Sulfate <=> Diphosphate + Adenylyl sulfate (R00529, EC 2.7.7.4). Catalysed by sulfate adenylyltransferase subunit 1: cysN (ABTP35_06875); sulfate adenylyltransferase subunit 2: cysD (ABTP35_06870).
Adenylyl sulfate <=> 3'-Phosphoadenylyl sulfate. ATP + Adenylyl sulfate <=> ADP + 3'-Phosphoadenylyl sulfate (R00509, EC 2.7.1.25). Catalysed by adenylylsulfate kinase: cysC (ABTP35_06865).
UDP-alpha-D-galactose <=> UDP-glucose. UDP-glucose <=> UDP-alpha-D-galactose (R00291, EC 5.1.3.2). Catalysed by UDP-glucose 4-epimerase: galE (ABTP35_09480).
UDP-2-acetamido-2,6-dideoxy-beta-L-talose <=> UDP-N-acetyl-beta-L-fucosamine (R10676, EC 5.1.3.28). Catalysed by UDP-N-acetyl-L-fucosamine synthase: wecB (ABTP35_14350).
2,5-Dioxopentanoate <=> 2-Oxoglutarate. 2,5-Dioxopentanoate + NADP+ + H2O <=> 2-Oxoglutarate + NADPH + H+ (R00264, EC 1.2.1.3). Catalysed by aldehyde dehydrogenase (NAD+): ABTP35_15695.
delta-Carotene <=> alpha-Carotene (R06962, EC 5.5.1.19). Catalysed by lycopene beta-cyclase: ABTP35_07815.
Phenylpyruvate <=> L-Phenylalanine. L-Phenylalanine + 2-Oxoglutarate <=> Phenylpyruvate + L-Glutamate (R00694, EC 2.6.1.1). Catalysed by aspartate aminotransferase: ABTP35_11115.
alpha-D-Glucose 6-phosphate <=> D-Glucose 1-phosphate. D-Glucose 1-phosphate <=> alpha-D-Glucose 6-phosphate (R00959, EC 5.4.2.2). Catalysed by phosphoglucomutase: ABTP35_00310.
D-Glucose 1-phosphate <=> D-Glucose 6-phosphate (R08639, EC 5.4.2.2). Catalysed by phosphoglucomutase: ABTP35_00310.
UDP-N-acetyl-alpha-D-glucosamine <=> UDP-N-acetyl-D-mannosamine (R00420, EC 5.1.3.14). Catalysed by UDP-N-acetylglucosamine 2-epimerase (non-hydrolysing): wecB (ABTP35_14320).
Hexadecanoic acid <=> Palmitoyl-CoA. ATP + Hexadecanoic acid + CoA <=> AMP + Palmitoyl-CoA + Diphosphate (R01280, EC 6.2.1.3). Catalysed by long-chain-fatty-acid---CoA ligase: ABTP35_00390.
D-Ribose 5-phosphate <=> 5-Phospho-alpha-D-ribose 1-diphosphate. ATP + D-Ribose 5-phosphate <=> AMP + 5-Phospho-alpha-D-ribose 1-diphosphate (R01049, EC 2.7.6.1). Catalysed by ribose-phosphate pyrophosphokinase: ABTP35_08440.
2-Oxoadipate <=> Glutaryl-CoA. 2-Oxoadipate + CoA + NAD+ <=> Glutaryl-CoA + CO2 + NADH + H+ (R01933, EC 1.2.1.-). Catalysed by dihydrolipoyl dehydrogenase: lpdA.
Malonyl-[acyl-carrier protein] + Hexadecanoyl-[acp] <=> 3-Oxostearoyl-[acp]. Hexadecanoyl-[acp] + Malonyl-[acyl-carrier protein] <=> 3-Oxostearoyl-[acp] + Acyl-carrier protein + CO2 (R07762, EC 2.3.1.179). Catalysed by 3-oxoacyl-[acyl-carrier-protein] synthase II: fabF.
3-Oxostearoyl-[acp] <=> (3R)-3-Hydroxyoctadecanoyl-[acyl-carrier protein]. 3-Oxostearoyl-[acp] + NADPH + H+ <=> (3R)-3-Hydroxyoctadecanoyl-[acyl-carrier protein] + NADP+ (R07763, EC 1.1.1.100). Catalysed by 3-oxoacyl-[acyl-carrier protein] reductase: ABTP35_11890.
CoA <=> Acyl-carrier protein. CoA + Apo-[acyl-carrier protein] <=> Adenosine 3',5'-bisphosphate + Acyl-carrier protein (R01625, EC 2.7.8.7). Catalysed by holo-[acyl-carrier protein] synthase: acpS (ABTP35_15730).
Acetoacetyl-CoA <=> Acetoacetate. Succinyl-CoA + Acetoacetate <=> Succinate + Acetoacetyl-CoA (R00410, EC 2.8.3.5). Catalysed by 3-oxoacid CoA-transferase subunit A: ABTP35_07180.
L-Glutamate <=> L-Glutamine. L-Glutamine + H2O <=> L-Glutamate + Ammonia (R00256, EC 6.3.5.5). Catalysed by carbamoyl-phosphate synthase small subunit: carA.
L-Glutamate <=> D-Glutamate (R00260, EC 5.1.1.3). Catalysed by glutamate racemase: murI (ABTP35_10285).
(4R)-4-Hydroxy-2-oxoglutarate <=> L-erythro-4-Hydroxyglutamate. L-erythro-4-Hydroxyglutamate + 2-Oxoglutarate <=> (4R)-4-Hydroxy-2-oxoglutarate + L-Glutamate (R05052, EC 2.6.1.1). Catalysed by aspartate aminotransferase: ABTP35_11115.
Acetate <=> Acetyl adenylate. ATP + Acetate <=> Diphosphate + Acetyl adenylate (R00316, EC 6.2.1.1). Catalysed by acetyl-CoA synthetase: acs.
Acetyl adenylate <=> Acetyl-CoA. Acetyl adenylate + CoA <=> AMP + Acetyl-CoA (R00236, EC 6.2.1.1). Catalysed by acetyl-CoA synthetase: acs.
Acetaldehyde <=> Acetate. Acetaldehyde + NAD+ + H2O <=> Acetate + NADH + H+ (R00710, EC 1.2.1.3). Catalysed by aldehyde dehydrogenase (NAD+): ABTP35_15695.
Pyruvate <=> Acetyl-CoA. Pyruvate + CoA + NAD+ <=> Acetyl-CoA + CO2 + NADH + H+ (R00209, EC 1.2.1.104). Catalysed by pyruvate dehydrogenase E1 component subunit alpha: pdhA (ABTP35_03665); pyruvate dehydrogenase E1 component subunit beta: ABTP35_10350; dihydrolipoyl dehydrogenase: lpdA.
L-Cysteate <=> 3-Sulfopyruvate. L-Cysteate + 2-Oxoglutarate <=> 3-Sulfopyruvate + L-Glutamate (R02433, EC 2.6.1.1). Catalysed by aspartate aminotransferase: ABTP35_11115.
3-Sulfinylpyruvate <=> 3-Sulfino-L-alanine. 3-Sulfino-L-alanine + 2-Oxoglutarate <=> 3-Sulfinylpyruvate + L-Glutamate (R02619, EC 2.6.1.1). Catalysed by aspartate aminotransferase: ABTP35_11115.
Mercaptopyruvate <=> L-Cysteine. L-Cysteine + 2-Oxoglutarate <=> Mercaptopyruvate + Glutamate (R00896, EC 2.6.1.1). Catalysed by aspartate aminotransferase: ABTP35_11115.
2-Oxoglutarate <=> Succinyl-CoA. 2-Oxoglutarate + CoA + NAD+ <=> Succinyl-CoA + CO2 + NADH + H+ (R08549, EC 1.2.1.105). Catalysed by dihydrolipoyl dehydrogenase: lpdA.
(S)-Methylmalonate semialdehyde <=> Methylmalonate. (S)-Methylmalonate semialdehyde + NAD+ + H2O <=> Methylmalonate + NADH + H+ (R03869, EC 1.2.1.3). Catalysed by aldehyde dehydrogenase (NAD+): ABTP35_15695.
L-Phenylalanine <=> 2-Phenylacetamide. L-Phenylalanine + Oxygen <=> 2-Phenylacetamide + CO2 (R00698, EC 1.11.1.21). Catalysed by catalase-peroxidase: katG (ABTP35_05460).
Mandelonitrile <=> Prunasin. Prunasin + H2O <=> Mandelonitrile + D-Glucose (R02558, EC 3.2.1.21). Catalysed by beta-glucosidase: bglX (ABTP35_01810).
Prunasin <=> Amygdalin. Prunasin + D-Glucose <=> Amygdalin + H2O (R02985, EC 3.2.1.21). Catalysed by beta-glucosidase: bglX.
Quercetin <=> Isoquercitrin. Isoquercitrin + H2O <=> Quercetin + beta-D-Glucose (R13065, EC 3.2.1.21). Catalysed by beta-glucosidase: bglX.
4-Coumaryl alcohol <=> p-Hydroxyphenyl lignin (R04007, EC 1.11.1.21). Catalysed by catalase-peroxidase: katG.
Coniferyl alcohol <=> Guaiacyl lignin (R02596, EC 1.11.1.21). Catalysed by catalase-peroxidase: katG.
Sinapyl alcohol <=> Syringyl lignin (R03919, EC 1.11.1.21). Catalysed by catalase-peroxidase: katG.
Itaconate <=> Itaconyl-CoA. ATP + Itaconate + CoA <=> ADP + Orthophosphate + Itaconyl-CoA (R02404, EC 6.2.1.5). Catalysed by succinyl-CoA synthetase alpha subunit: sucD; succinyl-CoA synthetase beta subunit: sucC.
Xanthosine 5'-phosphate <=> Xanthosine. Xanthosine 5'-phosphate + H2O <=> Xanthosine + Orthophosphate (R02719, EC 3.1.3.5). Catalysed by 5'/3'-nucleotidase: surE.
Xanthosine <=> Xanthine. Xanthosine + Orthophosphate <=> Xanthine + alpha-D-Ribose 1-phosphate (R02297, EC 2.4.2.1). Catalysed by purine-nucleoside phosphorylase: deoD.
Deoxyguanosine <=> dGMP. dGMP + H2O <=> Deoxyguanosine + Orthophosphate (R01968, EC 3.1.3.5). Catalysed by 5'/3'-nucleotidase: surE.
Deoxyguanosine <=> Guanine. Deoxyguanosine + Orthophosphate <=> Guanine + 2-Deoxy-D-ribose 1-phosphate (R01969, EC 2.4.2.1). Catalysed by purine-nucleoside phosphorylase: deoD.
Tetrahydrofolate <=> 10-Formyltetrahydrofolate. 10-Formyltetrahydrofolate + H2O <=> Formate + Tetrahydrofolate (R00944, EC 3.5.1.10). Catalysed by formyltetrahydrofolate deformylase: purU (ABTP35_02195).
Tetrahydrofolate <=> 10-Formyltetrahydrofolate. L-Methionyl-tRNA + 10-Formyltetrahydrofolate <=> Tetrahydrofolate + N-Formylmethionyl-tRNA (R03940, EC 2.1.2.9). Catalysed by methionyl-tRNA formyltransferase: fmt (ABTP35_14565).
Adenosine <=> Adenine. Adenosine + Orthophosphate <=> Adenine + alpha-D-Ribose 1-phosphate (R01561, EC 2.4.2.1). Catalysed by purine-nucleoside phosphorylase: deoD.
dADP <=> dAMP. ATP + dAMP <=> ADP + dADP (R01547, EC 2.7.4.3). Catalysed by adenylate kinase: ABTP35_03545.
dAMP <=> Deoxyadenosine. dAMP + H2O <=> Deoxyadenosine + Orthophosphate (R02088, EC 3.1.3.5). Catalysed by 5'/3'-nucleotidase: surE.
Deoxyadenosine <=> Adenine. Deoxyadenosine + Orthophosphate <=> Adenine + 2-Deoxy-D-ribose 1-phosphate (R02557, EC 2.4.2.1). Catalysed by purine-nucleoside phosphorylase: deoD.
Hypoxanthine <=> Deoxyinosine. Deoxyinosine + Orthophosphate <=> Hypoxanthine + 2-Deoxy-D-ribose 1-phosphate (R02748, EC 2.4.2.1). Catalysed by purine-nucleoside phosphorylase: deoD.
Dimethylallyl diphosphate <=> tRNA containing 6-isopentenyladenosine. Dimethylallyl diphosphate + tRNA adenine <=> Diphosphate + tRNA containing 6-isopentenyladenosine (R01122, EC 2.5.1.75). Catalysed by tRNA dimethylallyltransferase: miaA (ABTP35_16680).
D-Fructose 1-phosphate <=> Glycerone phosphate. D-Fructose 1-phosphate <=> Glycerone phosphate + D-Glyceraldehyde (R02568, EC 4.1.2.13). Catalysed by fructose-bisphosphate aldolase, class II: fbaA.
beta-D-Glucose <=> beta-D-Glucose 6-phosphate. ATP + beta-D-Glucose <=> ADP + beta-D-Glucose 6-phosphate (R01600, EC 2.7.1.2). Catalysed by glucokinase: ABTP35_13830.
beta-D-Glucose <=> beta-D-Glucose 6-phosphate. Polyphosphate + beta-D-Glucose <=> Polyphosphate + beta-D-Glucose 6-phosphate (R02187, EC 2.7.1.63). Catalysed by polyphosphate glucokinase: ppgK.
CMP <=> Cytidine. CMP + H2O <=> Cytidine + Orthophosphate (R00511, EC 3.1.3.5). Catalysed by 5'/3'-nucleotidase: surE.
Cytidine <=> Uridine. Cytidine + H2O <=> Uridine + Ammonia (R01878, EC 3.5.4.5). Catalysed by cytidine deaminase: cdd (ABTP35_03670).
CMP <=> Cytidine. ATP + Cytidine <=> ADP + CMP (R00513, EC 2.7.1.48). Catalysed by uridine kinase: udk (ABTP35_01380).
CMP <=> Cytidine. UTP + Cytidine <=> UDP + CMP (R00516). Catalysed by uridine kinase: udk.
CMP <=> Cytidine. GTP + Cytidine <=> GDP + CMP (R00517, EC 2.7.1.48). Catalysed by uridine kinase: udk.
CMP <=> Cytidine. dATP + Cytidine <=> dADP + CMP (R01548). Catalysed by uridine kinase: udk.
CMP <=> Cytidine. dGTP + Cytidine <=> dGDP + CMP (R02091). Catalysed by uridine kinase: udk.
CMP <=> Cytidine. dCTP + Cytidine <=> dCDP + CMP (R02371). Catalysed by uridine kinase: udk.
CMP <=> Cytidine. dUTP + Cytidine <=> dUDP + CMP (R02372). Catalysed by uridine kinase: udk.
CDP <=> CMP. ATP + CMP <=> ADP + CDP (R00512, EC 2.7.4.25). Catalysed by CMP/dCMP kinase: cmk (ABTP35_12385).
L-Serine <=> L-Cysteine. L-Serine + Hydrogen sulfide <=> L-Cysteine + H2O (R00891, EC 4.2.1.22). Catalysed by cystathionine beta-synthase: ABTP35_14890.
L-Serine <=> 5,10-Methylenetetrahydromethanopterin. L-Serine + 5,6,7,8-Tetrahydromethanopterin <=> 5,10-Methylenetetrahydromethanopterin + Glycine + H2O (R09099, EC 2.1.2.1). Catalysed by glycine hydroxymethyltransferase: glyA.
Uroporphyrinogen I <=> Coproporphyrinogen I. Uroporphyrinogen I <=> Coproporphyrinogen I + 4 CO2 (R04972, EC 4.1.1.37). Catalysed by uroporphyrinogen decarboxylase: hemE.
Heme <=> Heme O. Heme + H2O + trans,trans-Farnesyl diphosphate <=> Heme O + Diphosphate (R07411, EC 2.5.1.141). Catalysed by heme o synthase: cyoE (ABTP35_09980).
Hydroxyproline <=> L-1-Pyrroline-3-hydroxy-5-carboxylate. Hydroxyproline + NAD+ <=> L-1-Pyrroline-3-hydroxy-5-carboxylate + NADH + H+ (R03291, EC 1.5.1.2). Catalysed by pyrroline-5-carboxylate reductase: proC.
Hydroxyproline <=> L-1-Pyrroline-3-hydroxy-5-carboxylate. Hydroxyproline + NADP+ <=> L-1-Pyrroline-3-hydroxy-5-carboxylate + NADPH + H+ (R03293, EC 1.5.1.2). Catalysed by pyrroline-5-carboxylate reductase: proC.
alpha-D-Ribose 1-phosphate <=> D-Ribose 5-phosphate (R01057, EC 5.4.2.2). Catalysed by phosphoglucomutase: ABTP35_00310.
UMP <=> Uridine. UMP + H2O <=> Uridine + Orthophosphate (R00963, EC 3.1.3.5). Catalysed by 5'/3'-nucleotidase: surE.
UMP <=> Uracil. UMP + Diphosphate <=> Uracil + 5-Phospho-alpha-D-ribose 1-diphosphate (R00966, EC 2.4.2.9). Catalysed by uracil phosphoribosyltransferase: upp (ABTP35_13855).
UMP <=> Uridine. UTP + Uridine <=> UDP + UMP (R00967). Catalysed by uridine kinase: udk.
UMP <=> Uridine. GTP + Uridine <=> GDP + UMP (R00968, EC 2.7.1.48). Catalysed by uridine kinase: udk.
UMP <=> Uridine. ITP + Uridine <=> IDP + UMP (R00970). Catalysed by uridine kinase: udk.
UMP <=> Uridine. dGTP + Uridine <=> dGDP + UMP (R01880). Catalysed by uridine kinase: udk.
UMP <=> Uridine. dTTP + Uridine <=> dTDP + UMP (R02097). Catalysed by uridine kinase: udk.
UMP <=> Uridine. dCTP + Uridine <=> dCDP + UMP (R02327). Catalysed by uridine kinase: udk.
UMP <=> Uridine. dUTP + Uridine <=> dUDP + UMP (R02332). Catalysed by uridine kinase: udk.
Thiamin diphosphate <=> Thiamin monophosphate. Thiamin diphosphate + H2O <=> Thiamin monophosphate + Orthophosphate (R00615, EC 3.6.1.-). Catalysed by ribosome biogenesis GTPase / thiamine phosphate phosphatase: rsgA.
Thiamin diphosphate <=> Thiamin triphosphate. Thiamin diphosphate + ADP <=> Thiamin triphosphate + AMP (R11319, EC 2.7.4.3). Catalysed by adenylate kinase: ABTP35_03545.
Links Ubiquinol and Ubiquinone. 2 Ubiquinol + Oxygen + 4 H+ <=> 2 Ubiquinone + 2 H2O + 4 H+ (R11325, EC 7.1.1.7). Catalysed by cytochrome bd ubiquinol oxidase subunit II: cydB (ABTP35_08035).
UDP-N-acetylmuramoyl-L-alanyl-gamma-D-glutamyl-meso-2,6-diaminopimelate <=> UDP-N-acetylmuramoyl-L-alanyl-D-glutamyl-6-carboxy-L-lysyl-D-alanyl-D-alanine. ATP + UDP-N-acetylmuramoyl-L-alanyl-gamma-D-glutamyl-meso-2,6-diaminopimelate + D-Alanyl-D-alanine <=> ADP + Orthophosphate + UDP-N-acetylmuramoyl-L-alanyl-D-glutamyl-6-carboxy-L-lysyl-D-alanyl-D-alanine (R04617, EC 6.3.2.10). Catalysed by UDP-N-acetylmuramoyl-tripeptide--D-alanyl-D-alanine ligase: murF (ABTP35_03685).
UDP-N-acetylmuramoyl-L-alanyl-D-glutamyl-6-carboxy-L-lysyl-D-alanyl-D-alanine <=> Undecaprenyl-diphospho-N-acetylmuramoyl-L-alanyl-D-glutamyl-meso-2,6-diaminopimeloyl-D-alanyl-D-alanine. UDP-N-acetylmuramoyl-L-alanyl-D-glutamyl-6-carboxy-L-lysyl-D-alanyl-D-alanine + di-trans,poly-cis-Undecaprenyl phosphate <=> UMP + Undecaprenyl-diphospho-N-acetylmuramoyl-L-alanyl-D-glutamyl-meso-2,6-diaminopimeloyl-D-alanyl-D-alanine (R05630, EC 2.7.8.13). Catalysed by phospho-N-acetylmuramoyl-pentapeptide-transferase: mraY (ABTP35_10675).
Undecaprenyl-diphospho-N-acetylmuramoyl-L-alanyl-D-glutamyl-meso-2,6-diaminopimeloyl-D-alanyl-D-alanine <=> Undecaprenyl-diphospho-N-acetylmuramoyl-(N-acetylglucosamine)-L-alanyl-D-glutamyl-meso-2,6-diaminopimeloyl-D-alanyl-D-alanine. Undecaprenyl-diphospho-N-acetylmuramoyl-L-alanyl-D-glutamyl-meso-2,6-diaminopimeloyl-D-alanyl-D-alanine + UDP-N-acetyl-alpha-D-glucosamine <=> Undecaprenyl-diphospho-N-acetylmuramoyl-(N-acetylglucosamine)-L-alanyl-D-glutamyl-meso-2,6-diaminopimeloyl-D-alanyl-D-alanine + UDP (R05032, EC 2.4.1.227). Catalysed by UDP-N-acetylglucosamine--N-acetylmuramyl-(pentapeptide) pyrophosphoryl-undecaprenol N-acetylglucosamine transferase: murG (ABTP35_10690).
Sucrose <=> D-Glucose + D-Fructose. Sucrose + H2O <=> D-Fructose + D-Glucose (R00801, EC 3.2.1.20). Catalysed by alpha-glucosidase: ABTP35_12345.
Cellobiose <=> D-Glucose. Cellobiose + H2O <=> 2 D-Glucose (R00306, EC 3.2.1.21). Catalysed by beta-glucosidase: bglX.
Cellodextrin <=> Cellobiose. Cellodextrin + (n-2) H2O <=> (n-2) D-Glucose + Cellobiose (R02887, EC 3.2.1.21). Catalysed by beta-glucosidase: bglX.
beta-D-Glucoside <=> D-Glucose. beta-D-Glucoside + H2O <=> D-Glucose + ROH (R03527, EC 3.2.1.21). Catalysed by beta-glucosidase: bglX.
D-Glucuronolactone <=> D-Glucarate. D-Glucuronolactone + NAD+ + 2 H2O <=> D-Glucarate + NADH + H+ (R02957, EC 1.2.1.3). Catalysed by aldehyde dehydrogenase (NAD+): ABTP35_15695.
Indole-3-acetaldehyde <=> Indole-3-acetate. Indole-3-acetaldehyde + NAD+ + H2O <=> Indole-3-acetate + NADH + H+ (R02678, EC 1.2.1.3). Catalysed by aldehyde dehydrogenase (NAD+): ABTP35_15695.
L-Formylkynurenine <=> Formylanthranilate. L-Formylkynurenine + H2O <=> Formylanthranilate + L-Alanine (R03936, EC 3.7.1.3). Catalysed by kynureninase: kynU.
Anthranilate <=> L-Kynurenine. L-Kynurenine + H2O <=> Anthranilate + L-Alanine (R00987, EC 3.7.1.3). Catalysed by kynureninase: kynU.
3-Hydroxyanthranilate <=> Cinnavalininate. 2 3-Hydroxyanthranilate + 4 Oxygen <=> Cinnavalininate + 2 Superoxide + 2 Hydrogen peroxide + 2 H+ (R02670, EC 1.11.1.21). Catalysed by catalase-peroxidase: katG.
Nicotinate D-ribonucleotide <=> Nicotinate D-ribonucleoside. Nicotinate D-ribonucleotide + H2O <=> Nicotinate D-ribonucleoside + Orthophosphate (R03346, EC 3.1.3.5). Catalysed by 5'/3'-nucleotidase: surE.
Nicotinate D-ribonucleoside <=> Nicotinate. Nicotinate D-ribonucleoside + Orthophosphate <=> Nicotinate + alpha-D-Ribose 1-phosphate + H+ (R02295, EC 2.4.2.1). Catalysed by purine-nucleoside phosphorylase: deoD.
dGDP <=> dGMP. ATP + dGMP <=> ADP + dGDP (R02090, EC 2.7.4.8). Catalysed by guanylate kinase: gmk.
dCDP <=> dCMP. ATP + dCMP <=> ADP + dCDP (R01665, EC 2.7.4.25). Catalysed by CMP/dCMP kinase: cmk.
L-Alanine <=> D-Alanine (R00401, EC 5.1.1.1). Catalysed by alanine racemase: alr (ABTP35_06200).
Indole <=> L-Tryptophan. L-Serine + Indole <=> L-Tryptophan + H2O (R00674, EC 4.2.1.20). Catalysed by tryptophan synthase alpha chain: trpA.
Thymidine <=> dTMP. dTMP + H2O <=> Thymidine + Orthophosphate (R01569, EC 3.1.3.5). Catalysed by 5'/3'-nucleotidase: surE.
Maltose <=> D-Glucose. Maltose + H2O <=> 2 D-Glucose (R00028, EC 3.2.1.20). Catalysed by alpha-glucosidase: ABTP35_12345.
O-Acetyl-L-serine <=> S-Sulfo-L-cysteine. O-Acetyl-L-serine + Thiosulfate <=> S-Sulfo-L-cysteine + Acetate (R03132, EC 2.5.1.144). Catalysed by S-sulfo-L-cysteine synthase (O-acetyl-L-serine-dependent): cysM (ABTP35_15545).
Naringenin <=> Naringenin 7-O-beta-D-glucoside. Naringenin 7-O-beta-D-glucoside + H2O <=> Naringenin + beta-D-Glucose (R13081, EC 3.2.1.21). Catalysed by beta-glucosidase: bglX.
(S)-4-Hydroxymandelonitrile <=> Dhurrin. Dhurrin + H2O <=> (S)-4-Hydroxymandelonitrile + beta-D-Glucose (R10035, EC 3.2.1.21). Catalysed by beta-glucosidase: bglX.
5-Oxoproline <=> L-Glutamate. ATP + 5-Oxoproline + 2 H2O <=> ADP + Orthophosphate + L-Glutamate (R00251, EC 3.5.2.9). Catalysed by 5-oxoprolinase (ATP-hydrolysing) subunit A: pxpA (ABTP35_16235); 5-oxoprolinase (ATP-hydrolysing) subunit B: pxpB (ABTP35_16230).
Propanoate <=> Propanoyl-CoA. ATP + Propanoate + CoA <=> AMP + Diphosphate + Propanoyl-CoA (R00925, EC 6.2.1.1). Catalysed by acetyl-CoA synthetase: acs.
4-Aminobutyraldehyde <=> 4-Aminobutanoate. 4-Aminobutyraldehyde + NADP+ + H2O <=> 4-Aminobutanoate + NADPH + H+ (R01986, EC 1.2.1.3). Catalysed by aldehyde dehydrogenase (NAD+): ABTP35_15695.
4-Aminobutyraldehyde <=> 4-Aminobutanoate. 4-Aminobutyraldehyde + NAD+ + H2O <=> 4-Aminobutanoate + NADH + H+ (R02549, EC 1.2.1.3). Catalysed by aldehyde dehydrogenase (NAD+): ABTP35_15695.
3'-Phosphoadenylyl sulfate <=> Adenylyl sulfate. 3'-Phosphoadenylyl sulfate + H2O <=> Adenylyl sulfate + Orthophosphate (R00508, EC 3.1.3.7). Catalysed by 3'(2'), 5'-bisphosphate nucleotidase: cysQ (ABTP35_06855).
sn-Glycerol 3-phosphate <=> Glycerone phosphate. sn-Glycerol 3-phosphate + NAD+ <=> Glycerone phosphate + NADH + H+ (R00842, EC 1.1.1.94). Catalysed by glycerol-3-phosphate dehydrogenase (NAD(P)+): ABTP35_05670.
sn-Glycerol 3-phosphate <=> Glycerone phosphate. sn-Glycerol 3-phosphate + NADP+ <=> Glycerone phosphate + NADPH + H+ (R00844, EC 1.1.1.94). Catalysed by glycerol-3-phosphate dehydrogenase (NAD(P)+): ABTP35_05670.
sn-Glycerol 3-phosphate <=> Glycerol. ATP + Glycerol <=> ADP + sn-Glycerol 3-phosphate (R00847, EC 2.7.1.30). Catalysed by glycerol kinase: glpK (ABTP35_04770).
1,2-Diacyl-sn-glycerol <=> Phosphatidate. ATP + 1,2-Diacyl-sn-glycerol <=> ADP + Phosphatidate (R02240, EC 2.7.1.107). Catalysed by diacylglycerol kinase (ATP): ABTP35_16325.
N-Acetyl-D-glucosamine 6-phosphate <=> N-Acetylmuramic acid 6-phosphate. (R)-Lactate + N-Acetyl-D-glucosamine 6-phosphate <=> N-Acetylmuramic acid 6-phosphate + H2O (R08555, EC 4.2.1.126). Catalysed by N-acetylmuramic acid 6-phosphate etherase: murQ (ABTP35_01105), murQ (ABTP35_01300).
Cardiolipin <=> Phosphatidylglycerol. 2 Phosphatidylglycerol <=> Cardiolipin + Glycerol (R07390, EC 2.7.8.-). Catalysed by cardiolipin synthase A/B: cls (ABTP35_04570), cls (ABTP35_13935).
D-Glucose 6-phosphate <=> D-Glucose. ATP + D-Glucose <=> ADP + D-Glucose 6-phosphate (R00299, EC 2.7.1.2). Catalysed by glucokinase: ABTP35_13830.
D-Glucose 6-phosphate <=> D-Fructose 6-phosphate (R00771, EC 5.3.1.9). Catalysed by glucose-6-phosphate isomerase: pgi.
Glutathione <=> Cys-Gly. Glutathione + H2O <=> Cys-Gly + L-Glutamate (R00494, EC 3.4.19.13). Catalysed by gamma-glutamyltranspeptidase / glutathione hydrolase: ggt (ABTP35_16025).
Glutathione <=> (5-L-Glutamyl)-L-amino acid. Glutathione + L-Amino acid <=> Cys-Gly + (5-L-Glutamyl)-L-amino acid (R01262, EC 2.3.2.2). Catalysed by gamma-glutamyltranspeptidase / glutathione hydrolase: ggt.
R-S-Glutathione <=> R-S-Cysteinylglycine. R-S-Glutathione + H2O <=> R-S-Cysteinylglycine + L-Glutamate (R03916, EC 2.3.2.2). Catalysed by gamma-glutamyltranspeptidase / glutathione hydrolase: ggt.
L-Asparagine <=> L-Aspartate. ATP + L-Aspartate + L-Glutamine + H2O <=> AMP + Diphosphate + L-Asparagine + L-Glutamate (R00578, EC 6.3.5.4). Catalysed by asparagine synthase (glutamine-hydrolysing): asnB (ABTP35_02855), asnB (ABTP35_14295).
Ethanol <=> Acetaldehyde. Ethanol + NADP+ <=> Acetaldehyde + NADPH + H+ (R00746, EC 1.1.1.2). Catalysed by alcohol dehydrogenase (NADP+): ABTP35_13425.
Deoxycytidine <=> dCMP. dCMP + H2O <=> Deoxycytidine + Orthophosphate (R01664, EC 3.1.3.5). Catalysed by 5'/3'-nucleotidase: surE.
Imidazole-4-acetaldehyde <=> Imidazole-4-acetate. Imidazole-4-acetaldehyde + NAD+ + H2O <=> Imidazole-4-acetate + NADH + H+ (R04065, EC 1.2.1.3). Catalysed by aldehyde dehydrogenase (NAD+): ABTP35_15695.
(S)-Lactaldehyde <=> Methylglyoxal. (S)-Lactaldehyde + NADP+ <=> Methylglyoxal + NADPH + H+ (R02260, EC 1.1.1.283). Catalysed by methylglyoxal/glyoxal reductase: ABTP35_07100.
Nicotinamide-beta-riboside <=> Nicotinamide. Nicotinamide-beta-riboside + Orthophosphate <=> Nicotinamide + alpha-D-Ribose 1-phosphate (R02294, EC 2.4.2.1). Catalysed by purine-nucleoside phosphorylase: deoD.
Nicotinamide-beta-riboside <=> Nicotinamide D-ribonucleotide. Nicotinamide D-ribonucleotide + H2O <=> Nicotinamide-beta-riboside + Orthophosphate (R02323, EC 3.1.3.5). Catalysed by 5'/3'-nucleotidase: surE.
Nicotinamide D-ribonucleotide <=> NAD+. ATP + Nicotinamide D-ribonucleotide <=> Diphosphate + NAD+ (R00137, EC 2.7.7.18). Catalysed by nicotinate-nucleotide adenylyltransferase: nadD.
Deoxycytidine <=> Deoxyuridine. Deoxycytidine + H2O <=> Deoxyuridine + Ammonia (R02485, EC 3.5.4.5). Catalysed by cytidine deaminase: cdd.
Deoxyuridine <=> dUMP. dUMP + H2O <=> Deoxyuridine + Orthophosphate (R02102, EC 3.1.3.5). Catalysed by 5'/3'-nucleotidase: surE.
Deoxyuridine <=> Uracil. Deoxyuridine + Orthophosphate <=> Uracil + 2-Deoxy-D-ribose 1-phosphate (R02484, EC 2.4.2.1). Catalysed by purine-nucleoside phosphorylase: deoD.
beta-D-Fructose 6-phosphate <=> alpha-D-Glucose 6-phosphate. alpha-D-Glucose 6-phosphate <=> beta-D-Fructose 6-phosphate (R02740, EC 5.3.1.9). Catalysed by glucose-6-phosphate isomerase: pgi.
2-Deoxy-D-ribose 5-phosphate <=> D-Glyceraldehyde 3-phosphate. 2-Deoxy-D-ribose 5-phosphate <=> D-Glyceraldehyde 3-phosphate + Acetaldehyde (R01066, EC 4.1.2.4). Catalysed by deoxyribose-phosphate aldolase: deoC (ABTP35_11910).
3-Oxoacyl-[acyl-carrier protein] <=> (3R)-3-Hydroxyacyl-[acyl-carrier protein]. (3R)-3-Hydroxyacyl-[acyl-carrier protein] + NADP+ <=> 3-Oxoacyl-[acyl-carrier protein] + NADPH + H+ (R02767, EC 1.1.1.100). Catalysed by 3-oxoacyl-[acyl-carrier protein] reductase: ABTP35_11890.
(3R)-3-Hydroxyacyl-[acyl-carrier protein] <=> trans-2,3-Dehydroacyl-[acyl-carrier protein]. (3R)-3-Hydroxyacyl-[acyl-carrier protein] <=> trans-2,3-Dehydroacyl-[acyl-carrier protein] + H2O (R10208, EC 4.2.1.59). Catalysed by UDP-3-O-[3-hydroxymyristoyl] N-acetylglucosamine deacetylase / 3-hydroxyacyl-[acyl-carrier-protein] dehydratase: ABTP35_15395.
UDP-N-acetylmuramoyl-L-alanine <=> UDP-N-acetylmuramoyl-L-alanyl-D-glutamate. ATP + UDP-N-acetylmuramoyl-L-alanine + D-Glutamate <=> ADP + Orthophosphate + UDP-N-acetylmuramoyl-L-alanyl-D-glutamate (R02783, EC 6.3.2.9). Catalysed by UDP-N-acetylmuramoylalanine--D-glutamate ligase: murD (ABTP35_10680).
UDP-N-acetylmuramoyl-L-alanyl-gamma-D-glutamyl-L-lysine <=> UDPMurNAc(oyl-L-Ala-D-gamma-Glu-L-Lys-D-Ala-D-Ala). ATP + UDP-N-acetylmuramoyl-L-alanyl-gamma-D-glutamyl-L-lysine + D-Alanyl-D-alanine <=> ADP + Orthophosphate + UDPMurNAc(oyl-L-Ala-D-gamma-Glu-L-Lys-D-Ala-D-Ala) (R04573, EC 6.3.2.10). Catalysed by UDP-N-acetylmuramoyl-tripeptide--D-alanyl-D-alanine ligase: murF.
UDPMurNAc(oyl-L-Ala-D-gamma-Glu-L-Lys-D-Ala-D-Ala) <=> MurAc(oyl-L-Ala-D-gamma-Glu-L-Lys-D-Ala-D-Ala)-diphospho-undecaprenol. UDPMurNAc(oyl-L-Ala-D-gamma-Glu-L-Lys-D-Ala-D-Ala) + di-trans,poly-cis-Undecaprenyl phosphate <=> UMP + MurAc(oyl-L-Ala-D-gamma-Glu-L-Lys-D-Ala-D-Ala)-diphospho-undecaprenol (R05629, EC 2.7.8.13). Catalysed by phospho-N-acetylmuramoyl-pentapeptide-transferase: mraY.
MurAc(oyl-L-Ala-D-gamma-Glu-L-Lys-D-Ala-D-Ala)-diphospho-undecaprenol <=> Undecaprenyl-diphospho-N-acetylmuramoyl-(N-acetylglucosamine)-L-alanyl-gamma-D-glutamyl-L-lysyl-D-alanyl-D-alanine. MurAc(oyl-L-Ala-D-gamma-Glu-L-Lys-D-Ala-D-Ala)-diphospho-undecaprenol + UDP-N-acetyl-alpha-D-glucosamine <=> Undecaprenyl-diphospho-N-acetylmuramoyl-(N-acetylglucosamine)-L-alanyl-gamma-D-glutamyl-L-lysyl-D-alanyl-D-alanine + UDP (R05662, EC 2.4.1.227). Catalysed by UDP-N-acetylglucosamine--N-acetylmuramyl-(pentapeptide) pyrophosphoryl-undecaprenol N-acetylglucosamine transferase: murG.
4-Trimethylammoniobutanal <=> 4-Trimethylammoniobutanoate. 4-Trimethylammoniobutanal + NAD+ + H2O <=> 4-Trimethylammoniobutanoate + NADH + H+ (R03283, EC 1.2.1.3). Catalysed by aldehyde dehydrogenase (NAD+): ABTP35_15695.
3'-AMP <=> Adenosine. 3'-AMP + H2O <=> Adenosine + Orthophosphate (R01562, EC 3.1.3.6). Catalysed by 5'/3'-nucleotidase: surE.
3'-UMP <=> Uridine. 3'-UMP + H2O <=> Uridine + Orthophosphate (R01877, EC 3.1.3.6). Catalysed by 5'/3'-nucleotidase: surE.
Carbamate <=> Carbamoyl phosphate. ATP + Carbamate <=> ADP + Carbamoyl phosphate (R01395, EC 6.3.5.5). Catalysed by carbamoyl-phosphate synthase small subunit: carA.
L-Selenocysteine <=> L-Alanine + Hydrogen selenide. L-Selenocysteine + Reduced acceptor <=> Hydrogen selenide + L-Alanine + Acceptor (R03599, EC 4.4.1.16). Catalysed by cysteine desulfurase / selenocysteine lyase: ABTP35_07305.
Glutaminyl-tRNA <=> L-Glutamine. ATP + L-Glutamine + tRNA(Gln) <=> AMP + Diphosphate + Glutaminyl-tRNA (R03652, EC 6.1.1.18). Catalysed by glutaminyl-tRNA synthetase: ABTP35_06705.
3'-CMP <=> Cytidine. 3'-CMP + H2O <=> Cytidine + Orthophosphate (R02370, EC 3.1.3.6). Catalysed by 5'/3'-nucleotidase: surE.
5-Hydroxyindoleacetaldehyde <=> 5-Hydroxyindoleacetate. 5-Hydroxyindoleacetaldehyde + NAD+ + H2O <=> 5-Hydroxyindoleacetate + H+ + NADH (R04903, EC 1.2.1.3). Catalysed by aldehyde dehydrogenase (NAD+): ABTP35_15695.
Selenohomocysteine <=> L-Selenomethionine. Selenohomocysteine + 5-Methyltetrahydropteroyltri-L-glutamate <=> L-Selenomethionine + Tetrahydropteroyltri-L-glutamate (R09365, EC 2.1.1.13). Catalysed by 5-methyltetrahydrofolate--homocysteine methyltransferase: metH.
Guanosine 3'-phosphate <=> Guanosine. Guanosine 3'-phosphate + H2O <=> Guanosine + Orthophosphate (R02148, EC 3.1.3.6). Catalysed by 5'/3'-nucleotidase: surE.
trans-3-Chloroacrylic acid <=> trans-3-Chloroallyl aldehyde. trans-3-Chloroallyl aldehyde + H2O <=> trans-3-Chloroacrylic acid + 2 H+ (R05237, EC 1.2.1.3). Catalysed by aldehyde dehydrogenase (NAD+): ABTP35_15695.
cis-3-Chloroacrylic acid <=> cis-3-Chloroallyl aldehyde. cis-3-Chloroallyl aldehyde + H2O <=> cis-3-Chloroacrylic acid + 2 H+ (R05238, EC 1.2.1.3). Catalysed by aldehyde dehydrogenase (NAD+): ABTP35_15695.
Chloroacetic acid <=> Chloroacetaldehyde. Chloroacetaldehyde + NAD+ + H2O <=> Chloroacetic acid + NADH + H+ (R05286, EC 1.2.1.3). Catalysed by aldehyde dehydrogenase (NAD+): ABTP35_15695.
Linamarin <=> Acetone cyanohydrin. Linamarin + H2O <=> Acetone cyanohydrin + beta-D-Glucose (R10040, EC 3.2.1.21). Catalysed by beta-glucosidase: bglX.
(S)-2-Aminobutanoate <=> 2-Oxobutanoate. (S)-2-Aminobutanoate + 2-Oxoglutarate <=> 2-Oxobutanoate + L-Glutamate (R10991, EC 2.6.1.42). Catalysed by branched-chain amino acid aminotransferase: ABTP35_02135.
Daidzin <=> Daidzein. Daidzin + H2O <=> Daidzein + beta-D-Glucose (R13051, EC 3.2.1.21). Catalysed by beta-glucosidase: bglX.
Acyl-[acyl-carrier protein] + Malonyl-[acyl-carrier protein] <=> 3-Oxoacyl-[acyl-carrier protein] + CO2 + Acyl-carrier protein (R02768, EC 2.3.1.179). Catalysed by 3-oxoacyl-[acyl-carrier-protein] synthase II: fabF.

## Other genes on the map
atpB (ABTP35_07020): F-type H+-transporting ATPase subunit a [K02108]
atpE (ABTP35_07025): F-type H+-transporting ATPase subunit c [K02110]
atpA (ABTP35_07040): F-type H+/Na+-transporting ATPase subunit alpha [K02111; EC 7.1.2.2, 7.2.2.1]
atpD (ABTP35_05340): F-type H+/Na+-transporting ATPase subunit beta [K02112; EC 7.1.2.2, 7.2.2.1]
atpH (ABTP35_07035): F-type H+-transporting ATPase subunit delta [K02113]
atpG (ABTP35_07045): F-type H+-transporting ATPase subunit gamma [K02115]
pbpC (ABTP35_04105): penicillin-binding protein 1C [K05367; EC 2.4.99.28]

Name of this pathway: Metabolic pathways - Flagellimonas alginilytica
KEGG pathway faj01100

## Modules complete in this genome
Lysine biosynthesis, DAP aminotransferase pathway, aspartate => lysine (M00527)
Valine/isoleucine biosynthesis, pyruvate => valine / 2-oxobutanoate => isoleucine (M00019)
Tryptophan biosynthesis, chorismate => tryptophan (M00023)
Histidine biosynthesis, PRPP => histidine (M00026)
Methionine degradation (M00035)
De novo purine biosynthesis, PRPP + glutamine => IMP (M00048)
Adenine ribonucleotide biosynthesis, IMP => ADP,ATP (M00049)
beta-Oxidation, acyl-CoA synthesis (M00086)
CMP-KDO biosynthesis, ribulose-5P => CMP-KDO (M00063)
Histidine degradation, histidine => N-formiminoglutamate => glutamate (M00045)
Citrate cycle, second carbon oxidation, 2-oxoglutarate => oxaloacetate (M00011)
Glyoxylate cycle (M00012)
Glycolysis, core module involving three-carbon compounds (M00002)
Gluconeogenesis, oxaloacetate => fructose-6P (M00003)
PRPP biosynthesis, ribose-5P => PRPP (M00005)
Pentose phosphate pathway, oxidative phase, glucose-6P => ribulose-5P (M00006)
Glycolysis (Embden-Meyerhof pathway), glucose => pyruvate (M00001)
Pentose phosphate pathway, non-oxidative phase, fructose-6P => ribose-5P (M00007)
Proline biosynthesis, glutamate => proline (M00015)
Coenzyme A biosynthesis, pantothenate => CoA (M00120)
Heme biosynthesis, plants and bacteria, glutamate => heme (M00121)
Isoleucine biosynthesis, pyruvate => 2-oxobutanoate (M00535)
Glycine cleavage system (M00621)
Isoleucine biosynthesis, threonine => 2-oxobutanoate => isoleucine (M00570)
F-type ATPase, prokaryotes and chloroplasts (M00157)
Leucine biosynthesis, 2-oxoisovalerate => 2-oxoisocaproate (M00432)
Fatty acid biosynthesis, elongation (M00083)
Lipoic acid biosynthesis, plants and bacteria, octanoyl-ACP => dihydrolipoyl-E2/H (M00881)
Proline metabolism (M00972)
UDP-ManNAcA biosynthesis, UDP-GlcNAc => UDP-ManNAcA (M01014)
Zeaxanthin biosynthesis, lycopene => beta-carotene => zeaxanthin (M01045)
GDP-Man biosynthesis, Fru-6P => GDP-Man (M01000)
